One subsystem of 888727.210 (emmamglass/PATHGENN), a genome-scale metabolic model of Eubacterium sulci ATCC 35585: 12 reactions and 15 genes.
The model file names no subsystems; reactions are grouped by the subsystem or pathway that their identifiers have in BiGG, VMH, KEGG or MetaCyc, so a group may be only a fragment of its pathway.
Identifiers like pas:Pars_1870 are KEGG genes, often of other species, which seem to stand in for this genome's matching genes.

1. Alanine--Glyoxylate Aminotransferase, EC 2.6.1.44
   L-Alanine + Glyoxalate <=> Pyruvate + Glycine  (cytosol)
   Genes: pas:Pars_1870

2. GLUN, EC 3.5.1.2, 3.5.1.38, 6.3.5.4
   H2O + L-Glutamine => NH3 + L-Glutamate  (cytosol)
   Genes: euu:ADJ67_01540 or fper:ACH24_05655 or haxi:HAALTHF_04080n

3. Glutamate Dehydrogenase 2, EC 1.4.1.3, 1.4.1.4
   H2O + NADP + L-Glutamate <=> 2-Oxoglutarate + NADPH + NH3 + H+  (cytosol)
   Genes: euu:ADJ67_01775 or rev:HUE57_11660 or pmo:Pmob_1900

4. GOGAT, EC 1.4.1.13
   NADP + 2 L-Glutamate <=> NADPH + 2-Oxoglutarate + L-Glutamine + H+  (cytosol)
   Genes: rev:HUE57_11660 or pmo:Pmob_1900

5. 2-oxoglutarate-glutamate aminotransferase, EC 2.6.1.1
   2-Oxoglutarate + L-Aspartate <=> L-Glutamate + Oxaloacetate  (cytosol)
   Genes: euu:ADJ67_04400

6. Glucosamine--Fructose-6-Phosphate Aminotransferase (Isomerizing), EC 2.6.1.16
   D-fructose-6-phosphate + L-Glutamine <=> D-Glucosamine phosphate + L-Glutamate  (cytosol)
   Genes: euu:ADJ67_02220

7. Glutamate-Ammonia Ligase, EC 6.3.1.2
   ATP + NH3 + L-Glutamate => ADP + Phosphate + L-Glutamine + H+  (cytosol)
   Genes: euu:ADJ67_07875

8. GLUDC, EC 4.1.1.15
   L-Glutamate + H+ => GABA + CO2  (cytosol)
   Genes: euu:ADJ67_02320

9. L-Aspartate:ammonia ligase (AMP-forming), EC 6.3.1.1, 6.3.5.4
   L-Aspartate + ATP + NH3 => L-Asparagine + PPi + AMP + 2 H+  (cytosol)
   Genes: euu:ADJ67_05215

10. ASNN, EC 3.5.1.1, 3.5.1.38
   H2O + L-Asparagine => NH3 + L-Aspartate  (cytosol)
   Genes: euu:ADJ67_00270

11. L-ASPARTATE-OXIDASE-RXN, EC 1.4.3.16, 1.4.3.2
   H2O + O2 + L-Aspartate => NH3 + H2O2 + Oxaloacetate  (cytosol)
   Genes: euu:ADJ67_07025

12. Aspartate Racemase, EC 5.1.1.13
   L-Aspartate <=> D-Aspartate  (cytosol)
   Genes: euu:ADJ67_01595

Subsystem: Alanine, aspartate and glutamate metabolism